Organism: Bos taurus
Category: Metabolic
Propagated by homology from PW021092

Reactions among these elements
1. Dihydroxyacetone phosphate + NADH => Glycerol 3-phosphate + NAD; catalysed by Glycerol-3-phosphate dehydrogenase [NAD(+)], cytoplasmic (GPD1)
2. Tetracosanoyl-CoA   + Glycerol 3-phosphate => Coenzyme A + LysoPA(24:0/0:0); catalysed by Glycerol-3-phosphate acyltransferase (GNPAT)
3. LysoPA(24:0/0:0) + Tetracosanoyl-CoA   => Coenzyme A + PA(24:0/24:0); catalysed by 1-Acyl-sn-glycerol-3-phosphate acyltransferase (AGPAT1)
4. PA(24:0/24:0) + Water => DG(24:0/24:0/0:0) + Phosphate; catalysed by Phosphatidate phosphatase
5. DG(24:0/24:0/0:0) + Clupanodonoyl-CoA => TG(24:0/24:0/22:5(7Z,10Z,13Z,16Z,19Z)) + Coenzyme A; catalysed by Diacylglycerol O-acyltransferase

Proteins
Glycerol-3-phosphate dehydrogenase [NAD(+)], cytoplasmic (GPD1, Q5EA88)

Metabolites
Clupanodonoyl-CoA; Coenzyme A; DG(24:0/24:0/0:0); Dihydroxyacetone phosphate; Glycerol 3-phosphate; Hydrogen Ion; LysoPA(24:0/0:0); NAD; NADH; PA(24:0/24:0); Phosphate; Tetracosanoyl-CoA  ; TG(24:0/24:0/22:5(7Z,10Z,13Z,16Z,19Z)); Water

Summary
A triglyceride (TG, triacylglycerol, TAG, or triacylglyceride) is an ester derived from glycerol and three fatty acids. Triglycerides are the main constituents of body fat in humans and other animals, as well as vegetable fat. They are also present in the blood to enable the bidirectional transference of adipose fat and blood glucose from the liver, and are a major component of human skin oils. (Wikipedia) De novo biosynthesis of triglycerides is also known as the phosphatidic acid pathway, and it is mainly associated with the liver and adipose tissue. All membrane-localized enzymes are coloured dark green in the image. First, dihydroxyacetone phosphate (or glycerone phosphate) from glycolysis is used by the cytosolic enzyme glycerol-3-phosphate dehydrogenase [NAD(+)] to synthesize sn-glycerol 3-phosphate. Second, the mitochondrial outer membrane enzyme glycerol-3-phosphate acyltransferase esterifies an acyl-group to the sn-1 position of sn-glycerol 3-phosphate to form 1-acyl-sn-glycerol 3-phosphate (lysophosphatidic acid or LPA). The next three steps are localized to the endoplasmic reticulum membrane. The enzyme 1-acyl-sn-glycerol-3-phosphate acyltransferase converts LPA into phosphatidic acid (1,2-diacyl-sn-glycerol 3-phosphate) by esterifying an acyl-group to the sn-2 position of the glycerol backbone. Next, magnesium-dependent phosphatidate phosphatase catalyzes the conversion of phosphatidic acid into diacylglycerol. Last, the enzyme diacylglycerol O-acyltransferase synthesizes triacylglycerol from diacylglycerol and a fatty acyl-CoA.

Pathway: De Novo Triacylglycerol Biosynthesis TG(24:0/24:0/22:5(7Z,10Z,13Z,16Z,19Z)) (PW155412)